One subsystem of Psychrobacter_sp__S18_bc14__testmultiplegenomes_RAST_fbamodel_SEED_model (TheMEMOLab/SalmonMicrobialGenomeAtlas_SMGA), a genome-scale metabolic model of Psychrobacter sp.: 12 reactions and 31 genes.
The model file names no subsystems; reactions are grouped by the subsystem or pathway that their identifiers have in BiGG, VMH, KEGG or MetaCyc, so a group may be only a fragment of its pathway.

- 2 Acetyl-CoA → CoA + Acetoacetyl-CoA in the cytosol_0. Acetyl-CoA:acetyl-CoA C-acetyltransferase (EC 2.3.1.9), encoded by (Psychrobacter_sp._S18_bc14__testmultiplegenomes.RAST.CDS.2777 or Psychrobacter_sp._S18_bc14__testmultiplegenomes.RAST.CDS.2776 or Psychrobacter_sp._S18_bc14__testmultiplegenomes.RAST.CDS.294 or Psychrobacter_sp._S18_bc14__testmultiplegenomes.RAST.CDS.3389 or Psychrobacter_sp._S18_bc14__testmultiplegenomes.RAST.CDS.3388 or Psychrobacter_sp._S18_bc14__testmultiplegenomes.RAST.CDS.251) or (Psychrobacter_sp._S18_bc14__testmultiplegenomes.RAST.CDS.1958 or Psychrobacter_sp._S18_bc14__testmultiplegenomes.RAST.CDS.3388 or Psychrobacter_sp._S18_bc14__testmultiplegenomes.RAST.CDS.3389 or Psychrobacter_sp._S18_bc14__testmultiplegenomes.RAST.CDS.2777 or Psychrobacter_sp._S18_bc14__testmultiplegenomes.RAST.CDS.972 or Psychrobacter_sp._S18_bc14__testmultiplegenomes.RAST.CDS.2776).
- NAD + (S)-3-Hydroxybutyryl-CoA ⇌ NADH + H+ + Acetoacetyl-CoA in the cytosol_0. (S)-3-Hydroxybutanoyl-CoA:NAD+ oxidoreductase (EC 1.1.1.211, 1.1.1.35), encoded by (Psychrobacter_sp._S18_bc14__testmultiplegenomes.RAST.CDS.250 or Psychrobacter_sp._S18_bc14__testmultiplegenomes.RAST.CDS.3390 or Psychrobacter_sp._S18_bc14__testmultiplegenomes.RAST.CDS.1960 or Psychrobacter_sp._S18_bc14__testmultiplegenomes.RAST.CDS.1959 or Psychrobacter_sp._S18_bc14__testmultiplegenomes.RAST.CDS.3391) or (Psychrobacter_sp._S18_bc14__testmultiplegenomes.RAST.CDS.250 or Psychrobacter_sp._S18_bc14__testmultiplegenomes.RAST.CDS.39 or Psychrobacter_sp._S18_bc14__testmultiplegenomes.RAST.CDS.2336 or Psychrobacter_sp._S18_bc14__testmultiplegenomes.RAST.CDS.1960 or Psychrobacter_sp._S18_bc14__testmultiplegenomes.RAST.CDS.1959 or Psychrobacter_sp._S18_bc14__testmultiplegenomes.RAST.CDS.2930).
- (S)-3-Hydroxybutyryl-CoA → H2O + Crotonyl-CoA in the cytosol_0. (S)-3-Hydroxybutanoyl-CoA hydro-lyase (EC 4.2.1.-, 4.2.1.17, 4.2.1.55), encoded by (Psychrobacter_sp._S18_bc14__testmultiplegenomes.RAST.CDS.250 or Psychrobacter_sp._S18_bc14__testmultiplegenomes.RAST.CDS.39 or Psychrobacter_sp._S18_bc14__testmultiplegenomes.RAST.CDS.2930 or Psychrobacter_sp._S18_bc14__testmultiplegenomes.RAST.CDS.1959 or Psychrobacter_sp._S18_bc14__testmultiplegenomes.RAST.CDS.1960 or Psychrobacter_sp._S18_bc14__testmultiplegenomes.RAST.CDS.2336) or (Psychrobacter_sp._S18_bc14__testmultiplegenomes.RAST.CDS.375 or Psychrobacter_sp._S18_bc14__testmultiplegenomes.RAST.CDS.376).
- Crotonyl-CoA + FADH2 → FAD + H+ + Butyryl-CoA in the cytosol_0. Butanoyl-CoA:oxygen 2-oxidoreductase (EC 1.3.3.6, 1.3.8.1, 1.3.99.-), encoded by (Psychrobacter_sp._S18_bc14__testmultiplegenomes.RAST.CDS.248 or Psychrobacter_sp._S18_bc14__testmultiplegenomes.RAST.CDS.1815 or Psychrobacter_sp._S18_bc14__testmultiplegenomes.RAST.CDS.3402 or Psychrobacter_sp._S18_bc14__testmultiplegenomes.RAST.CDS.246 or Psychrobacter_sp._S18_bc14__testmultiplegenomes.RAST.CDS.775 or Psychrobacter_sp._S18_bc14__testmultiplegenomes.RAST.CDS.2575 or Psychrobacter_sp._S18_bc14__testmultiplegenomes.RAST.CDS.776 or Psychrobacter_sp._S18_bc14__testmultiplegenomes.RAST.CDS.1816 or Psychrobacter_sp._S18_bc14__testmultiplegenomes.RAST.CDS.247 or Psychrobacter_sp._S18_bc14__testmultiplegenomes.RAST.CDS.2375) or (Psychrobacter_sp._S18_bc14__testmultiplegenomes.RAST.CDS.465 or Psychrobacter_sp._S18_bc14__testmultiplegenomes.RAST.CDS.464).
- FAD + H+ + Octanoyl-CoA ⇌ FADH2 + (2E)-Octenoyl-CoA in the cytosol_0. Octanoyl-CoA:oxygen 2-oxidoreductase (EC 1.3.3.6, 1.3.99.-, 1.3.99.13), encoded by Psychrobacter_sp._S18_bc14__testmultiplegenomes.RAST.CDS.775 or Psychrobacter_sp._S18_bc14__testmultiplegenomes.RAST.CDS.2575 or Psychrobacter_sp._S18_bc14__testmultiplegenomes.RAST.CDS.1816 or Psychrobacter_sp._S18_bc14__testmultiplegenomes.RAST.CDS.776 or Psychrobacter_sp._S18_bc14__testmultiplegenomes.RAST.CDS.2375 or Psychrobacter_sp._S18_bc14__testmultiplegenomes.RAST.CDS.247 or Psychrobacter_sp._S18_bc14__testmultiplegenomes.RAST.CDS.248 or Psychrobacter_sp._S18_bc14__testmultiplegenomes.RAST.CDS.1815 or Psychrobacter_sp._S18_bc14__testmultiplegenomes.RAST.CDS.3402 or Psychrobacter_sp._S18_bc14__testmultiplegenomes.RAST.CDS.246.
- FAD + H+ + Lauroyl-CoA ⇌ FADH2 + (2E)-Dodecenoyl-CoA in the cytosol_0. Lauroyl-CoA:(acceptor) 2,3-oxidoreductase (EC 1.3.3.6, 1.3.99.-, 1.3.99.13), encoded by Psychrobacter_sp._S18_bc14__testmultiplegenomes.RAST.CDS.248 or Psychrobacter_sp._S18_bc14__testmultiplegenomes.RAST.CDS.1815 or Psychrobacter_sp._S18_bc14__testmultiplegenomes.RAST.CDS.3402 or Psychrobacter_sp._S18_bc14__testmultiplegenomes.RAST.CDS.246 or Psychrobacter_sp._S18_bc14__testmultiplegenomes.RAST.CDS.775 or Psychrobacter_sp._S18_bc14__testmultiplegenomes.RAST.CDS.2575 or Psychrobacter_sp._S18_bc14__testmultiplegenomes.RAST.CDS.1816 or Psychrobacter_sp._S18_bc14__testmultiplegenomes.RAST.CDS.776 or Psychrobacter_sp._S18_bc14__testmultiplegenomes.RAST.CDS.2375 or Psychrobacter_sp._S18_bc14__testmultiplegenomes.RAST.CDS.247.
- FAD + H+ + Decanoyl-CoA ⇌ FADH2 + (2E)-Decenoyl-CoA in the cytosol_0. Decanoyl-CoA:(acceptor) 2,3-oxidoreductase (EC 1.3.3.6, 1.3.99.-, 1.3.99.13), encoded by Psychrobacter_sp._S18_bc14__testmultiplegenomes.RAST.CDS.2575 or Psychrobacter_sp._S18_bc14__testmultiplegenomes.RAST.CDS.775 or Psychrobacter_sp._S18_bc14__testmultiplegenomes.RAST.CDS.1816 or Psychrobacter_sp._S18_bc14__testmultiplegenomes.RAST.CDS.776 or Psychrobacter_sp._S18_bc14__testmultiplegenomes.RAST.CDS.2375 or Psychrobacter_sp._S18_bc14__testmultiplegenomes.RAST.CDS.247 or Psychrobacter_sp._S18_bc14__testmultiplegenomes.RAST.CDS.248 or Psychrobacter_sp._S18_bc14__testmultiplegenomes.RAST.CDS.1815 or Psychrobacter_sp._S18_bc14__testmultiplegenomes.RAST.CDS.3402 or Psychrobacter_sp._S18_bc14__testmultiplegenomes.RAST.CDS.246.
- FAD + H+ + Glutaryl-CoA → CO2 + Crotonyl-CoA + FADH2 in the cytosol_0. Glutaryl-CoA:(acceptor) 2,3-oxidoreductase (decarboxylating) (EC 1.3.99.7), encoded by (Psychrobacter_sp._S18_bc14__testmultiplegenomes.RAST.CDS.248 or Psychrobacter_sp._S18_bc14__testmultiplegenomes.RAST.CDS.1815 or Psychrobacter_sp._S18_bc14__testmultiplegenomes.RAST.CDS.3402 or Psychrobacter_sp._S18_bc14__testmultiplegenomes.RAST.CDS.246 or Psychrobacter_sp._S18_bc14__testmultiplegenomes.RAST.CDS.775 or Psychrobacter_sp._S18_bc14__testmultiplegenomes.RAST.CDS.2575 or Psychrobacter_sp._S18_bc14__testmultiplegenomes.RAST.CDS.1816 or Psychrobacter_sp._S18_bc14__testmultiplegenomes.RAST.CDS.776 or Psychrobacter_sp._S18_bc14__testmultiplegenomes.RAST.CDS.2375 or Psychrobacter_sp._S18_bc14__testmultiplegenomes.RAST.CDS.247) or Psychrobacter_sp._S18_bc14__testmultiplegenomes.RAST.CDS.124.
- FAD + H+ + Myristoyl-CoA ⇌ FADH2 + (2E)-Tetradecenoyl-CoA in the cytosol_0. Tetradecanoyl-CoA:(acceptor) 2,3-oxidoreductase (EC 1.3.3.6, 1.3.99.-, 1.3.99.13), encoded by Psychrobacter_sp._S18_bc14__testmultiplegenomes.RAST.CDS.246 or Psychrobacter_sp._S18_bc14__testmultiplegenomes.RAST.CDS.3402 or Psychrobacter_sp._S18_bc14__testmultiplegenomes.RAST.CDS.1815 or Psychrobacter_sp._S18_bc14__testmultiplegenomes.RAST.CDS.248 or Psychrobacter_sp._S18_bc14__testmultiplegenomes.RAST.CDS.247 or Psychrobacter_sp._S18_bc14__testmultiplegenomes.RAST.CDS.2375 or Psychrobacter_sp._S18_bc14__testmultiplegenomes.RAST.CDS.776 or Psychrobacter_sp._S18_bc14__testmultiplegenomes.RAST.CDS.1816 or Psychrobacter_sp._S18_bc14__testmultiplegenomes.RAST.CDS.775 or Psychrobacter_sp._S18_bc14__testmultiplegenomes.RAST.CDS.2575.
- (S)-3-Hydroxybutyryl-CoA ⇌ (R)-3-Hydroxybutanoyl-CoA in the cytosol_0. (S)-3-Hydroxybutanoyl-CoA 3-epimerase (EC 5.1.2.3), encoded by Psychrobacter_sp._S18_bc14__testmultiplegenomes.RAST.CDS.3391 or Psychrobacter_sp._S18_bc14__testmultiplegenomes.RAST.CDS.1959 or Psychrobacter_sp._S18_bc14__testmultiplegenomes.RAST.CDS.1960 or Psychrobacter_sp._S18_bc14__testmultiplegenomes.RAST.CDS.3390.
- FAD + H+ + Palmitoyl-CoA ⇌ FADH2 + (2E)-Hexadecenoyl-CoA in the cytosol_0. Palmitoyl-CoA:oxygen 2-oxidoreductase (EC 1.3.3.6, 1.3.8.9, 1.3.99.-), encoded by Psychrobacter_sp._S18_bc14__testmultiplegenomes.RAST.CDS.1815 or Psychrobacter_sp._S18_bc14__testmultiplegenomes.RAST.CDS.248 or Psychrobacter_sp._S18_bc14__testmultiplegenomes.RAST.CDS.246 or Psychrobacter_sp._S18_bc14__testmultiplegenomes.RAST.CDS.3402 or Psychrobacter_sp._S18_bc14__testmultiplegenomes.RAST.CDS.1816 or Psychrobacter_sp._S18_bc14__testmultiplegenomes.RAST.CDS.776 or Psychrobacter_sp._S18_bc14__testmultiplegenomes.RAST.CDS.2575 or Psychrobacter_sp._S18_bc14__testmultiplegenomes.RAST.CDS.775 or Psychrobacter_sp._S18_bc14__testmultiplegenomes.RAST.CDS.2375 or Psychrobacter_sp._S18_bc14__testmultiplegenomes.RAST.CDS.247.
- FAD + H+ + Hexanoyl-CoA ⇌ FADH2 + (2E)-Hexenoyl-CoA in the cytosol_0. Hexanoyl-CoA:(acceptor) 2,3-oxidoreductase (EC 1.3.3.6, 1.3.8.1, 1.3.99.-), encoded by (Psychrobacter_sp._S18_bc14__testmultiplegenomes.RAST.CDS.1815 or Psychrobacter_sp._S18_bc14__testmultiplegenomes.RAST.CDS.248 or Psychrobacter_sp._S18_bc14__testmultiplegenomes.RAST.CDS.246 or Psychrobacter_sp._S18_bc14__testmultiplegenomes.RAST.CDS.3402 or Psychrobacter_sp._S18_bc14__testmultiplegenomes.RAST.CDS.776 or Psychrobacter_sp._S18_bc14__testmultiplegenomes.RAST.CDS.1816 or Psychrobacter_sp._S18_bc14__testmultiplegenomes.RAST.CDS.775 or Psychrobacter_sp._S18_bc14__testmultiplegenomes.RAST.CDS.2575 or Psychrobacter_sp._S18_bc14__testmultiplegenomes.RAST.CDS.247 or Psychrobacter_sp._S18_bc14__testmultiplegenomes.RAST.CDS.2375) or (Psychrobacter_sp._S18_bc14__testmultiplegenomes.RAST.CDS.464 or Psychrobacter_sp._S18_bc14__testmultiplegenomes.RAST.CDS.465).

Subsystem: Fatty Acid Degradation